TBhypo3463Balanced (celawson87/reverseEcology): Peptidoglycan Biosynthesis|Photorespiration (oxidative C2 cycle)|Glutamine synthetases|Peptidoglycan Biosynthesis 2|Glutamine, Glutamate, Aspartate and Asparagine Biosynthesis|Ammonia assimilation
Organism: an organism or community that the file does not name
3 reactions and 1 gene.

1. Undecaprenyl-diphospho-N-acetylmuramoyl-(N-acetylglucosamine)-, EC 6.3.1.2
   ATP + NH3 + Undecaprenyl-diphospho-N-acetylmuramoyl--N-acetylglucosamine-L-ala-D-glu-meso-2-6-diaminopimeloyl-D-ala-D-ala -> ADP + H+ + Phosphate + Undecaprenyl-diphospho-N-acetylmuramoyl-(N-acetylglucosamine)-L-alanyl-D-glutaminyl-meso-2,6-diaminopimeloyl-D-alanyl-D-alanine  (cytoplasm)
   Genes: kb|g.234903.CDS.1103

2. Undecaprenyl-diphospho-N-acetylmuramoyl-(N-acetylglucosamine)-, EC 6.3.1.2
   ATP + NH3 + Undecaprenyl-diphospho-N-acetylmuramoyl-(N-acetylglucosamine)-L-alanyl-gamma-D-glutamyl-L-lysyl-D-alanyl-D-alanine -> ADP + H+ + Phosphate + Undecaprenyl-diphospho-N-acetylmuramoyl-(N-acetylglucosamine)-L-alanyl-D-isoglutaminyl-L-lysyl-D-alanyl-D-alanine  (cytoplasm)
   Genes: kb|g.234903.CDS.1103

3. Undecaprenyl-diphospho-N-acetylmuramoyl-(N-acetylglucosamine)-, EC 6.3.1.2
   ATP + NH3 + Undecaprenyl-diphospho-N-acetylmuramoyl-(N-acetylglucosamine)-L-alanyl-D-glutamyl-L-lysyl-D-alanyl-D-alanine -> ADP + H+ + Phosphate + Undecaprenyl-diphospho-N-acetylmuramoyl-(N-acetylglucosamine)-L-alanyl-D-glutaminyl-L-lysyl-D-alanyl-D-alanine  (cytoplasm)
   Genes: kb|g.234903.CDS.1103